Cardiolipin Biosynthesis CL(18:2(9Z,12Z)/22:5(4Z,7Z,10Z,13Z,16Z)/22:5(7Z,10Z,13Z,16Z,19Z)/16:1(9Z)) (SMP0079694, PW080710)

Organism: Bos taurus
Category: Metabolic

Steps:
1. NADH + Dihydroxyacetone phosphate + Hydrogen Ion => NAD + Glycerol 3-phosphate; enzyme: Glycerol-3-phosphate dehydrogenase [NAD(+)], cytoplasmic (GPD1)
2. Linoleoyl-CoA + Glycerol 3-phosphate => Coenzyme A + LPA(18:2(9Z,12Z)/0:0); enzyme: Dihydroxyacetone phosphate acyltransferase (GNPAT)
3. Osbondoyl-CoA + LPA(18:2(9Z,12Z)/0:0) => Coenzyme A + PA(18:2(9Z,12Z)/22:5(4Z,7Z,10Z,13Z,16Z)); enzyme: 1-acyl-sn-glycerol-3-phosphate acyltransferase delta (AGPAT4)
4. Transport: PA(18:2(9Z,12Z)/22:5(4Z,7Z,10Z,13Z,16Z)) [Mitochondrial Outer Membrane] => PA(18:2(9Z,12Z)/22:5(4Z,7Z,10Z,13Z,16Z)) [Mitochondrial Inner Membrane]
5. PA(18:2(9Z,12Z)/22:5(4Z,7Z,10Z,13Z,16Z)) + Cytidine triphosphate => CDP-DG(18:2(9Z,12Z)/22:5(4Z,7Z,10Z,13Z,16Z)) + Pyrophosphate; enzyme: Phosphatidate cytidylyltransferase 2 (CDS2); EC 2.7.7.41
6. CDP-DG(18:2(9Z,12Z)/22:5(4Z,7Z,10Z,13Z,16Z)) + Glycerol 3-phosphate => Cytidine monophosphate + PGP(18:2(9Z,12Z)/22:5(4Z,7Z,10Z,13Z,16Z)); enzyme: CDP-diacylglycerol--glycerol-3-phosphate 3-phosphatidyltransferase, mitochondrial (PGS1); EC 2.7.8.5
7. Water + PGP(18:2(9Z,12Z)/22:5(4Z,7Z,10Z,13Z,16Z)) => PG(18:2(9Z,12Z)/22:5(4Z,7Z,10Z,13Z,16Z)) + Phosphate; enzyme: Protein tyrosine phosphatase, mitochondrial 1 (PTPMT1)
8. PG(18:2(9Z,12Z)/22:5(4Z,7Z,10Z,13Z,16Z)) + CDP-DG(22:5(7Z,10Z,13Z,16Z,19Z)/16:1(9Z)) => Cytidine monophosphate + CL(18:2(9Z,12Z)/22:5(4Z,7Z,10Z,13Z,16Z)/22:5(7Z,10Z,13Z,16Z,19Z)/16:1(9Z)); enzyme: CRLS1 protein (CRLS1)

Linked pathways:
Glycolysis via Dihydroxyacetone phosphate

Proteins:
Glycerol-3-phosphate dehydrogenase [NAD(+)], cytoplasmic (GPD1, Q5EA88); Phosphatidate cytidylyltransferase 2 (CDS2, A0JNC1); Dihydroxyacetone phosphate acyltransferase (GNPAT, A4IF87); CDP-diacylglycerol--glycerol-3-phosphate 3-phosphatidyltransferase, mitochondrial (PGS1, Q2KJ28); CRLS1 protein (CRLS1, A5PJS7); Protein tyrosine phosphatase, mitochondrial 1 (PTPMT1, Q2NKZ7); 1-acyl-sn-glycerol-3-phosphate acyltransferase delta (AGPAT4, Q5E9R2)

Metabolites:
CDP-DG(18:2(9Z,12Z)/22:5(4Z,7Z,10Z,13Z,16Z)); CDP-DG(22:5(7Z,10Z,13Z,16Z,19Z)/16:1(9Z)); CL(18:2(9Z,12Z)/22:5(4Z,7Z,10Z,13Z,16Z)/22:5(7Z,10Z,13Z,16Z,19Z)/16:1(9Z)); Coenzyme A; Cytidine monophosphate; Cytidine triphosphate; Dihydroxyacetone phosphate; Glycerol 3-phosphate; Hydrogen Ion; LPA(18:2(9Z,12Z)/0:0); Linoleoyl-CoA; NAD; NADH; Osbondoyl-CoA; PA(18:2(9Z,12Z)/22:5(4Z,7Z,10Z,13Z,16Z)); PG(18:2(9Z,12Z)/22:5(4Z,7Z,10Z,13Z,16Z)); PGP(18:2(9Z,12Z)/22:5(4Z,7Z,10Z,13Z,16Z)); Phosphate; Pyrophosphate; Water

Summary:
Cardiolipin (CL) is an important component of the inner mitochondrial membrane where it constitutes about 20% of the total lipid composition. It is essential for the optimal function of numerous enzymes that are involved in mitochondrial energy metabolism. (Wikipedia) Cardiolipin biosynthesis occurs mainly in the mitochondria, but there also exists an alternative synthesis route for CDP-diacylglycerol that takes place in the endoplasmic reticulum. This second route may supplement this pathway. All membrane-localized enzymes are coloured dark green in the image. First, dihydroxyacetone phosphate (or glycerone phosphate) from glycolysis is used by the cytosolic enzyme glycerol-3-phosphate dehydrogenase [NAD(+)] to synthesize sn-glycerol 3-phosphate. Second, the mitochondrial outer membrane enzyme glycerol-3-phosphate acyltransferase esterifies an acyl-group to the sn-1 position of sn-glycerol 3-phosphate to form 1-acyl-sn-glycerol 3-phosphate (lysophosphatidic acid or LPA). Third, the enzyme 1-acyl-sn-glycerol-3-phosphate acyltransferase converts LPA into phosphatidic acid (PA or 1,2-diacyl-sn-glycerol 3-phosphate) by esterifying an acyl-group to the sn-2 position of the glycerol backbone. PA is then transferred to the inner mitochondrial membrane to continue cardiolipin synthesis. Fourth, magnesium-dependent phosphatidate cytidylyltransferase catalyzes the conversion of PA into CDP-diacylglycerol. Fifth, CDP-diacylglycerol--glycerol-3-phosphate 3-phosphatidyltransferase synthesizes phosphatidylglycerophosphate (PGP). Sixth, phosphatidylglycerophosphatase and protein-tyrosine phosphatase dephosphorylates PGP to form phosphatidylglycerol (PG). Last, cardiolipin synthase catalyzes the synthesis of cardiolipin by transferring a phosphatidyl group from a second CDP-diacylglycerol to PG. It requires a divalent metal cation cofactor.